Gut microbiome atlas model msp_1584: Reactions with no subsystem (part 3 of 3)
Organism: Pseudoflavonifractor capillosus (metagenomic species pangenome msp_1584)
474 reactions.

317. NADPH:protein-disulfide oxidoreductase (rxn06526), EC 1.8.1.8
   NADP + Protein dithiol <=> NADPH + H+ + Protein disulfide  (cytosol)

318. Hydrogen:ferricytochrome-c3 oxidoreductase (rxn06557), EC 1.12.2.1
   2 H2 + Ferricytochrome c3 => 4 H+ + Ferrocytochrome c3  (cytosol)

319. S-(2-Hydroxyacyl)glutathione hydrolase (rxn06584), EC 3.1.2.6
   H2O + S-(2-Hydroxyacyl)glutathione => GSH + 2-Hydroxy carboxylate  (cytosol)

320. arsenate reductase (rxn08171), EC 1.20.4.1
   2 GSH + 2 H+ + Arsenate <=> H2O + Oxidized glutathione + Arsenite  (cytosol)

321. (5-Glutamyl)-peptide:amino-acid 5-glutamyltransferase (rxn06608), EC 2.3.2.2
   H+ + Amino acid + (5-L-Glutamyl)-peptide <=> Peptide + 5-L-Glutamyl amino acid  (cytosol)

322. (5-Glutamyl)-peptide:amino-acid 5-glutamyltransferase (rxn06817), EC 2.3.2.2
   H+ + Se-Methylselenocysteine + (5-L-Glutamyl)-peptide <=> 5-L-Glutamyl-Se-methylselenocysteine + Peptide  (cytosol)

323. Aminoacyl-tRNA aminoacylhydrolase (rxn06624), EC 3.1.1.29
   H2O + N-Substituted aminoacyl-tRNA => H+ + tRNA + N-Substituted amino acid  (cytosol)

324. Digalactosyl-diacylglycerol galactohydrolase (rxn06701), EC 3.2.1.22
   H2O + DGDG => Galactose + MGDG  (cytosol)

325. Phosphatidylcholine:retinol-(cellular-retinol-binding-protein) (rxn06717), EC 2.3.1.135
   Lecithin + Retinol-(cellular-retinol-binding-protein) <=> 3-Lysolecithin + Retinyl-ester-(cellular-retinol-binding-protein)  (cytosol)

326. 2-Acyl-sn-glycero-3-phosphocholine acylhydrolase (rxn01982), EC 3.1.1.5
   H2O + 3-Lysolecithin => Carboxylic acid + H+ + Glycerophosphocholine  (cytosol)

327. 1-methyl-4-phenyl-1,2,3,6-tetrahydropyridine,NADPH:oxygen (rxn06719), EC 1.14.13.8
   NADPH + O2 + H+ + MPTP => H2O + NADP + 1-Methyl-4-phenyl-1,2,3,6-tetrahydropyridine N-oxide  (cytosol)

328. rxn06760, EC 3.2.1.18
   H2O + GD1a => Neu5Ac + GM1  (cytosol)

329. D-Galactosyl-N-acetyl-D-galactosaminyl-(N-acetylneuraminyl)-D- (rxn06751), EC 3.2.1.23
   H2O + GM1 => Galactose + GM2  (cytosol)

330. rxn06752, EC 3.2.1.18
   H2O + GM2 => Neu5Ac + GA2  (cytosol)

331. Cyanoglycoside glucohydrolase (rxn06823), EC 3.2.1.21
   H2O + Cyanoglycoside => D-Glucose + Cyanohydrin  (cytosol)

332. UDP-glucose:1,2-diacyl-3-O-(alpha-D-glucopyranosyl)-sn-glycerol (rxn06869), EC 2.4.1.208
   UDP-glucose + 1,2-Diacyl-3-O-(alpha-D-glucopyranosyl)-sn-glycerol <=> UDP + Glcalpha1->2Glcalpha1->3acyl2Gro  (cytosol)

333. rxn06889, EC 1.1.1.1
   cis-3-Chloro-2-propene-1-ol => 2 H+ + cis-3-Chloroallyl aldehyde  (cytosol)

334. Formyl-L-methionyl peptide amidohydrolase (rxn06947), EC 3.5.1.88
   H2O + Formyl-L-methionyl peptide <=> Formate + H+ + Methionyl peptide  (cytosol)

335. rubredoxin:superoxide oxidoreductase (rxn06958), EC 1.15.1.2
   2 H+ + O2- + Reduced rubredoxin <=> H2O2 + Oxidized rubredoxin  (cytosol)

336. rxn07056, EC 3.5.1.1, 3.5.1.2, 3.5.1.3, 3.5.1.4, 3.5.1.5, 3.5.1.6, 3.5.1.12, 3.5.1.19, 3.5.1.20, 3.5.1.29, 3.5.1.30, 3.5.1.35, 3.5.1.38, 3.5.1.42, 3.5.1.43, 3.5.1.44
   H2O + Amide => NH3 + Carboxylic acid  (cytosol)

337. rxn07059, EC 3.5.3.5, 3.5.3.6, 3.5.3.9, 3.5.3.12, 3.5.3.13
   NH3 + Amide => H2O + H+ + Amidines  (cytosol)

338. rxn07846, EC 4.6.1.-
   2 GTP <=> 2 PPi + cdiGMP  (cytosol)

339. 3-oxoacyl-[acyl-carrier-protein] reductase (n-C4:0) (rxn07994), EC 1.1.1.100
   NADPH + H+ + Acetoacetyl-ACP => NADP + (R)-3-Hydroxyacyl-[acyl-carrier protein]  (cytosol)

340. 3-oxoacyl-[acyl-carrier-protein] synthase (n-C12:1) (rxn07997), EC 2.3.1.41
   H+ + Malonyl-acyl-carrierprotein- + cis-dec-3-enoyl-[acyl-carrier protein] => CO2 + ACP + 3-oxo-cis-dodec-5-enoyl-[acyl-carrier protein]  (cytosol)

341. 3-oxoacyl-[acyl-carrier-protein] reductase (n-C12:1) (rxn07987), EC 1.1.1.100
   NADPH + H+ + 3-oxo-cis-dodec-5-enoyl-[acyl-carrier protein] => NADP + (R)-3-hydroxy-cis-dodec-5-enoyl-[acyl-carrier protein]  (cytosol)

342. 3-oxoacyl-[acyl-carrier-protein] synthase (n-C14:1) (rxn07998), EC 2.3.1.41
   H+ + Malonyl-acyl-carrierprotein- + cis-dodec-5-enoyl-[acyl-carrier protein] => CO2 + ACP + 3-oxo-cis-myristol-7-eoyl-[acyl-carrier protein]  (cytosol)

343. 3-oxoacyl-[acyl-carrier-protein] reductase (n-C14:1) (rxn07989), EC 1.1.1.100
   NADPH + H+ + 3-oxo-cis-myristol-7-eoyl-[acyl-carrier protein] => NADP + (R)-3-hydroxy-cis-myristol-7-eoyl-[acyl-carrier protein]  (cytosol)

344. 3-oxoacyl-[acyl-carrier-protein] synthase (n-C16:1) (rxn08000), EC 2.3.1.41
   H+ + Malonyl-acyl-carrierprotein- + Tetradecenoyl-ACP => CO2 + ACP + 3-oxo-cis-palm-9-eoyl-[acyl-carrier protein]  (cytosol)

345. 3-oxoacyl-[acyl-carrier-protein] reductase (n-C16:1) (rxn07991), EC 1.1.1.100
   NADPH + H+ + 3-oxo-cis-palm-9-eoyl-[acyl-carrier protein] => NADP + (R)-3-hydroxy-cis-palm-9-eoyl-[acyl-carrier protein]  (cytosol)

346. 3-oxoacyl-[acyl-carrier-protein] synthase (n-C18:0) (rxn08001), EC 2.3.1.41
   H+ + Malonyl-acyl-carrierprotein- + Palmitoyl-ACP => CO2 + ACP + 3-Oxooctadecanoyl-[acyl-carrier protein]  (cytosol)

347. 3-oxoacyl-[acyl-carrier-protein] reductase (n-C18:0) (rxn07992), EC 1.1.1.100
   NADPH + H+ + 3-Oxooctadecanoyl-[acyl-carrier protein] => NADP + R-3-Hydroxyoctadecanoyl-acyl-carrierprotein-  (cytosol)

348. 3-oxoacyl-[acyl-carrier-protein] synthase (n-C18:1) (rxn08002), EC 2.3.1.41
   H+ + Malonyl-acyl-carrierprotein- + Hexadecenoyl-ACP => CO2 + ACP + 3-oxo-cis-vacc-11-enoyl-[acyl-carrier protein]  (cytosol)

349. 3-oxoacyl-[acyl-carrier-protein] reductase (n-C18:1) (rxn07993), EC 1.1.1.100
   NADPH + H+ + 3-oxo-cis-vacc-11-enoyl-[acyl-carrier protein] => NADP + (R)-3-hydroxy-cis-vacc-11-enoyl-[acyl-carrier protein]  (cytosol)

350. Arbutin 6-phosphate glucohydrolase (rxn08025), EC 3.2.1.86
   H2O + Arbutin-6P => D-glucose-6-phosphate + Quinol  (cytosol)

351. 4-amino-2-methyl-5-phosphomethylpyrimidine synthetase (rxn08131)
   H2O + NAD + AIR => NADH + 2 Formate + 4 H+ + 4-Amino-5-phosphomethyl-2-methylpyrimidine  (cytosol)

352. Biotin synthase (rxn08180), EC 2.8.1.6
   S-Adenosyl-L-methionine + S + Dethiobiotin => L-Methionine + H+ + BIOT + 5'-Deoxyadenosine  (cytosol)

353. diacylglycerol kinase (n-C12:0) (rxn08294), EC 2.7.1.107
   ATP + 1,2-Diacyl-sn-glycerol didodecanoyl => ADP + 1,2-didodecanoyl-sn-glycerol 3-phosphate  (cytosol)

354. diacylglycerol kinase (n-C14:0) (rxn08295), EC 2.7.1.107
   ATP + 1,2-Diacyl-sn-glycerol ditetradecanoyl => ADP + 1,2-ditetradecanoyl-sn-glycerol 3-phosphate  (cytosol)

355. diacylglycerol kinase (n-C14:1) (rxn08296), EC 2.7.1.107
   ATP + 1,2-Diacyl-sn-glycerol ditetradec-7-enoyl => ADP + 1,2-ditetradec-7-enoyl-sn-glycerol 3-phosphate  (cytosol)

356. diacylglycerol kinase (n-C16:0) (rxn08297), EC 2.7.1.107
   ATP + 1,2-Diacyl-sn-glycerol dihexadecanoyl => ADP + 1,2-dihexadecanoyl-sn-glycerol 3-phosphate  (cytosol)

357. diacylglycerol kinase (n-C16:1) (rxn08298), EC 2.7.1.107
   ATP + 1,2-Diacyl-sn-glycerol dihexadec-9-enoyl => ADP + 1,2-dihexadec-9-enoyl-sn-glycerol 3-phosphate  (cytosol)

358. diacylglycerol kinase (n-C18:0) (rxn08299), EC 2.7.1.107
   ATP + 1,2-Diacyl-sn-glycerol dioctadecanoyl => ADP + 1,2-dioctadecanoyl-sn-glycerol 3-phosphate  (cytosol)

359. diacylglycerol kinase (n-C18:1) (rxn08300), EC 2.7.1.107
   ATP + 1,2-Diacyl-sn-glycerol dioctadec-11-enoyl => ADP + 1,2-dioctadec-11-enoyl-sn-glycerol 3-phosphate  (cytosol)

360. fatty-acid-CoA ligase (decanoate transport via vectoral Co-A coupling) (rxn08448), EC 6.2.1.3
   ATP + CoA + H+ + Decanoate => PPi + AMP + Decanoyl-CoA  (cytosol)

361. fatty-acid-CoA ligase (hexanoate transport via vectoral Co-A coupling) (rxn08456), EC 6.2.1.3
   ATP + CoA + H+ + Hexanoate => PPi + AMP + Hexanoyl-CoA  (cytosol)

362. fatty-acid-CoA ligase (octanoate transport via vectoral Co-A coupling) (rxn08457), EC 6.2.1.3
   ATP + CoA + H+ + octanoate => PPi + AMP + Octanoyl-CoA  (cytosol)

363. Glycerophosphodiester phosphodiesterase (Glycerophosphoserine) (rxn08668), EC 3.1.4.46
   H2O + Glycerophosphoserine => L-Serine + Glycerol-3-phosphate  (cytosol)

364. Phosphatidylserine syntase (Ecoli) (rxn10111), EC 2.7.8.8
   L-Serine + CDP-diacylglycerol => CMP + phosphatidylserine (Ecoli)  (cytosol)

365. heptosyltransferase IV (LPS core synthesis) (rxn08713), EC 2.4.1.56
   ADP-L-glycero-D-manno-heptose + glucosyl-glucosyl-galactosyl-glucosyl-inner core oligosaccharide lipid A <=> ADP + core oligosaccharide lipid A  (cytosol)

366. Lysophospholipase L1 (2-acylglycerophosphoethanolamine, n-C12:0) (periplasm) (rxn08803), EC 3.1.1.5
   H2O + 1-Acyl-sn-glycero-3-phosphoethanolamine dodecanoyl => H+ + Glycerophosphoethanolamine + ddca  (cytosol)

367. Lysophospholipase L1 (2-acylglycerophosphoethanolamine, n-C14:0) (periplasm) (rxn08804), EC 3.1.1.5
   H2O + 1-Acyl-sn-glycero-3-phosphoethanolamine tetradecanoyl => H+ + Glycerophosphoethanolamine + Myristic acid  (cytosol)

368. Lysophospholipase L1 (2-acylglycerophosphoethanolamine, n-C14:1) (periplasm) (rxn08805), EC 3.1.1.5
   H2O + 1-Acyl-sn-glycero-3-phosphoethanolamine tetradec-7-enoyl => H+ + Glycerophosphoethanolamine + tetradecenoate  (cytosol)

369. Lysophospholipase L1 (2-acylglycerophosphoethanolamine, n-C16:0) (periplasm) (rxn08806), EC 3.1.1.5
   H2O + 1-Acyl-sn-glycero-3-phosphoethanolamine hexadecanoyl => H+ + Palmitate + Glycerophosphoethanolamine  (cytosol)

370. Lysophospholipase L1 (2-acylglycerophosphoethanolamine, n-C16:1) (periplasm) (rxn08807), EC 3.1.1.5
   H2O + 1-Acyl-sn-glycero-3-phosphoethanolamine hexadec-9-enoyl => H+ + Glycerophosphoethanolamine + hexadecenoate  (cytosol)

371. Lysophospholipase L1 (2-acylglycerophosphoethanolamine, n-C18:0) (periplasm) (rxn08808), EC 3.1.1.5
   H2O + H+ + L-2-Lysophosphatidylethanolamine => Glycerophosphoethanolamine + ocdca  (cytosol)

372. Lysophospholipase L1 (2-acylglycerophosphoethanolamine, n-C18:1) (periplasm) (rxn08809), EC 3.1.1.5
   H2O + L-2-Lysophosphatidylethanolamine => H+ + Glycerophosphoethanolamine + octadecenoate  (cytosol)

373. Lysophospholipase L1 (2-acylglycerophosphoglycerol, n-C12:0) (periplasm) (rxn08810), EC 3.1.1.5
   H2O + 1-Acyl-sn-glycero-3-phosphoglycerol dodecanoyl => H+ + ddca + Glycerophosphoglycerol  (cytosol)

374. Glycerophosphodiester phosphodiesterase (Glycerophosphoglycerol) (rxn08669), EC 3.1.4.46
   H2O + Glycerophosphoglycerol => Glycerol-3-phosphate + Glycerol  (cytosol)

375. Lysophospholipase L1 (2-acylglycerophosphoglycerol, n-C14:0) (periplasm) (rxn08811), EC 3.1.1.5
   H2O + 1-Acyl-sn-glycero-3-phosphoglycerol tetradecanoyl => H+ + Glycerophosphoglycerol + Myristic acid  (cytosol)

376. Lysophospholipase L1 (2-acylglycerophosphoglycerol, n-C14:1) (periplasm) (rxn08812), EC 3.1.1.5
   H2O + 1-Acyl-sn-glycero-3-phosphoglycerol tetradec-7-enoyl => H+ + Glycerophosphoglycerol + tetradecenoate  (cytosol)

377. Lysophospholipase L1 (2-acylglycerophosphoglycerol, n-C16:0) (periplasm) (rxn08813), EC 3.1.1.5
   H2O + 1-Acyl-sn-glycero-3-phosphoglycerol hexadecanoyl => H+ + Palmitate + Glycerophosphoglycerol  (cytosol)

378. Lysophospholipase L1 (2-acylglycerophosphoglycerol, n-C16:1) (periplasm) (rxn08814), EC 3.1.1.5
   H2O + 1-Acyl-sn-glycero-3-phosphoglycerol hexadec-9-enoyl => H+ + Glycerophosphoglycerol + hexadecenoate  (cytosol)

379. Lysophospholipase L1 (2-acylglycerophosphoglycerol, n-C18:0) (periplasm) (rxn08815), EC 3.1.1.5
   H2O + 1-Acyl-sn-glycero-3-phosphoglycerol octadecanoyl => H+ + ocdca + Glycerophosphoglycerol  (cytosol)

380. Lysophospholipase L1 (2-acylglycerophosphoglycerol, n-C18:1) (periplasm) (rxn08816), EC 3.1.1.5
   H2O + 1-Acyl-sn-glycero-3-phosphoglycerol octadec-11-enoyl => H+ + Glycerophosphoglycerol + octadecenoate  (cytosol)

381. Lysophospholipase L2 (2-acylglycerophosphotidate, n-C12:0) (rxn08817), EC 3.1.1.5
   H2O + 2-dodecanoyl-sn-glycerol 3-phosphate => H+ + Glycerol-3-phosphate + ddca  (cytosol)

382. Lysophospholipase L2 (2-acylglycerophosphotidate, n-C14:0) (rxn08818), EC 3.1.1.5
   H2O + 2-tetradecanoyl-sn-glycerol 3-phosphate => H+ + Glycerol-3-phosphate + Myristic acid  (cytosol)

383. Lysophospholipase L2 (2-acylglycerophosphotidate, n-C14:1) (rxn08819), EC 3.1.1.5
   H2O + 2-tetradec-7-enoyl-sn-glycerol 3-phosphate => H+ + Glycerol-3-phosphate + tetradecenoate  (cytosol)

384. Lysophospholipase L2 (2-acylglycerophosphotidate, n-C16:0) (rxn08820), EC 3.1.1.5
   H2O + 2-hexadecanoyl-sn-glycerol 3-phosphate => H+ + Glycerol-3-phosphate + Palmitate  (cytosol)

385. Lysophospholipase L2 (2-acylglycerophosphotidate, n-C16:1) (rxn08821), EC 3.1.1.5
   H2O + 2-hexadec-9-enoyl-sn-glycerol 3-phosphate => H+ + Glycerol-3-phosphate + hexadecenoate  (cytosol)

386. Lysophospholipase L2 (2-acylglycerophosphotidate, n-C18:0) (rxn08822), EC 3.1.1.5
   H2O + 2-octadecanoyl-sn-glycerol 3-phosphate => H+ + Glycerol-3-phosphate + ocdca  (cytosol)

387. Lysophospholipase L2 (2-acylglycerophosphotidate, n-C18:1) (rxn08823), EC 3.1.1.5
   H2O + 2-octadec-11-enoyl-sn-glycerol 3-phosphate => H+ + Glycerol-3-phosphate + octadecenoate  (cytosol)

388. Lysophospholipase L2 (2-acylglycerophosphoethanolamine, n-C12:0) (rxn08838), EC 3.1.1.5
   H2O + 2-Acyl-sn-glycero-3-phosphoethanolamine dodecanoyl => H+ + Glycerophosphoethanolamine + ddca  (cytosol)

389. Lysophospholipase L2 (2-acylglycerophosphoethanolamine, n-C14:0) (rxn08839), EC 3.1.1.5
   H2O + 2-Acyl-sn-glycero-3-phosphoethanolamine tetradecanoyl => H+ + Glycerophosphoethanolamine + Myristic acid  (cytosol)

390. Lysophospholipase L2 (2-acylglycerophosphoethanolamine, n-C14:1) (rxn08840), EC 3.1.1.5
   H2O + 2-Acyl-sn-glycero-3-phosphoethanolamine tetradec-7-enoyl => H+ + Glycerophosphoethanolamine + tetradecenoate  (cytosol)

391. Lysophospholipase L2 (2-acylglycerophosphoethanolamine, n-C16:0) (rxn08841), EC 3.1.1.5
   H2O + 2-Acyl-sn-glycero-3-phosphoethanolamine (n-C16:0) => H+ + Palmitate + Glycerophosphoethanolamine  (cytosol)

392. Lysophospholipase L2 (2-acylglycerophosphoethanolamine, n-C16:1) (rxn08842), EC 3.1.1.5
   H2O + 2-Acyl-sn-glycero-3-phosphoethanolamine hexadec-9-enoyl => H+ + Glycerophosphoethanolamine + hexadecenoate  (cytosol)

393. Lysophospholipase L2 (2-acylglycerophosphoethanolamine, n-C18:0) (rxn08843), EC 3.1.1.5
   H2O + 2-Acyl-sn-glycero-3-phosphoethanolamine (n-C18:0) => H+ + Glycerophosphoethanolamine + ocdca  (cytosol)

394. Lysophospholipase L2 (2-acylglycerophosphoethanolamine, n-C18:1) (rxn08844), EC 3.1.1.5
   H2O + 2-Acyl-sn-glycero-3-phosphoethanolamine octadec-11-enoyl => H+ + Glycerophosphoethanolamine + octadecenoate  (cytosol)

395. Lysophospholipase L2 (2-acylglycerophosphoglycerol, n-C12:0) (rxn08845), EC 3.1.1.5
   H2O + 2-Acyl-sn-glycero-3-phosphoglycerol dodecanoyl => H+ + ddca + Glycerophosphoglycerol  (cytosol)

396. Lysophospholipase L2 (2-acylglycerophosphoglycerol, n-C14:0) (rxn08846), EC 3.1.1.5
   H2O + 2-Acyl-sn-glycero-3-phosphoglycerol tetradecanoyl => H+ + Glycerophosphoglycerol + Myristic acid  (cytosol)

397. Lysophospholipase L2 (2-acylglycerophosphoglycerol, n-C14:1) (rxn08847), EC 3.1.1.5
   H2O + 2-Acyl-sn-glycero-3-phosphoglycerol tetradec-7-enoyl => H+ + Glycerophosphoglycerol + tetradecenoate  (cytosol)

398. Lysophospholipase L2 (2-acylglycerophosphoglycerol, n-C16:0) (rxn08848), EC 3.1.1.5
   H2O + 2-Acyl-sn-glycero-3-phosphoglycerol hexadecanoyl => H+ + Palmitate + Glycerophosphoglycerol  (cytosol)

399. Lysophospholipase L2 (2-acylglycerophosphoglycerol, n-C16:1) (rxn08849), EC 3.1.1.5
   H2O + 2-Acyl-sn-glycero-3-phosphoglycerol hexadec-9-enoyl => H+ + Glycerophosphoglycerol + hexadecenoate  (cytosol)

400. Lysophospholipase L2 (2-acylglycerophosphoglycerol, n-C18:0) (rxn08850), EC 3.1.1.5
   H2O + 2-Acyl-sn-glycero-3-phosphoglycerol octadecanoyl => H+ + ocdca + Glycerophosphoglycerol  (cytosol)

401. Lysophospholipase L2 (2-acylglycerophosphoglycerol, n-C18:1) (rxn08851), EC 3.1.1.5
   H2O + 2-Acyl-sn-glycero-3-phosphoglycerol octadec-11-enoyl => H+ + Glycerophosphoglycerol + octadecenoate  (cytosol)

402. Lysyl-tRNA synthetase (rxn08857), EC 6.1.1.6
   ATP + L-Lysine + H+ + tRNA(Lys) => PPi + AMP + L-Lysine-tRNA (Lys)  (cytosol)

403. murein L,D-carboxypeptidase (murein5px4p) (periplasm) (rxn08926), EC 3.4.17.13
   H2O + two disacharide linked murein units, pentapeptide crosslinked tetrapeptide (A2pm->D-ala) (middle of chain) <=> Ala-Ala + two disacharide linked murein units, tripeptide crosslinked tetrapeptide (A2pm->D-ala) (middle of chain)  (cytosol)

404. murein L,D-carboxypeptidase (murein5p5p) (periplasm) (rxn08928), EC 3.4.17.13
   H2O + two linked disacharide pentapeptide murein units (uncrosslinked, middle of chain) <=> Ala-Ala + two linked disacharide pentapeptide and tripeptide murein units (uncrosslinked, middle of chain)  (cytosol)

405. 5'-nucleotidase (dIMP) (rxn09010), EC 3.1.3.5
   H2O + dIMP => Phosphate + H+ + Deoxyinosine  (cytosol)

406. Nucleoside triphosphate tripolyhydrolase (rxn09016), EC 3.1.5.1
   H2O + GTP => H+ + Guanosine + Triphosphate  (cytosol)

407. polyphosphate kinase (rxn09176), EC 2.7.4.1
   ATP + Phosphate + H+ <=> ADP + PPi  (cytosol)

408. UDP-N-acetyl-D-glucosamine pyrophosphohydrolase (periplasm) (rxn09341), EC 3.6.1.45
   H2O + UDP-N-acetylglucosamine => UMP + N-Acetyl-D-glucosamine1-phosphate  (cytosol)

409. UDPgalactose pyrophosphohydrolase (rxn09348), EC 3.6.1.45
   H2O + UDP-galactose => UMP + D-Galactose 1-phosphate  (cytosol)

410. UDP-D-glucuronate pyrophosphohydrolase (periplasm) (rxn09355), EC 3.6.1.45
   H2O + UDPglucuronate => UMP + D-Glucuronate 1-phosphate  (cytosol)

411. L-sorbitol dehydrogenase (L-sorbose-producing) (rxn09395), EC 1.1.1.14
   NADH + H+ + L-Sorbose => NAD + D-Gulitol  (cytosol)

412. 1,4-alpha-glucan branching enzyme (rxn09399), EC 2.4.1.18
   Amylose <=> Glycogen  (cytosol)

413. cpd00155 phosphorylase (rxn05740), EC 2.4.1.1
   Phosphate + H+ + Glycogen <=> Glucose-1-phosphate + glycogen(n-1)  (cytosol)

414. glycogen phosphorylase (rxn10363), EC 2.4.1.1
   Phosphate + H+ + branching glycogen <=> Glucose-1-phosphate + glycogen(n-1)branch  (cytosol)

415. glycogen synthase (ADPGlc) (rxn08615), EC 2.4.1.21
   ADPglucose + glycogen(n-1) <=> ADP + Glycogen  (cytosol)

416. 1,4-alpha-glucan branching enzyme (glycogen -> bglycogen) (rxn08605), EC 2.4.1.18
   Glycogen <=> branching glycogen  (cytosol)

417. glycogen synthase (UDPGlc) (rxn09398), EC 2.4.1.11
   UDP-glucose + glycogen(n-1) <=> UDP + Glycogen  (cytosol)

418. glutamate-5-semialdehyde dehydrogenase (rxn09412), EC 1.2.1.41
   NADH + L-Glutamyl 5-phosphate <=> NAD + Phosphate + L-Glutamate5-semialdehyde  (cytosol)

419. fatty-acid--CoA ligase (n-C26:0), peroxisomal (rxn09445), EC 6.2.1.3
   ATP + CoA + H+ + hexacosanoate => PPi + AMP + Hexacosanoyl-CoA  (cytosol)

420. fatty-acid--CoA ligase (n-C24:0), peroxisomal (rxn09446), EC 6.2.1.3
   ATP + CoA + H+ + tetracosanoate => PPi + AMP + Lignoceroyl-CoA  (cytosol)

421. fatty-acid--CoA ligase (octadecynoate) (rxn09447), EC 6.2.1.3
   ATP + CoA + H+ + octadecynoate => PPi + AMP + Octadecynoyl-CoA  (cytosol)

422. 3-hydroxyacyl-CoA dehydratase (3-hydroxyhexacosyl-CoA), peroxisomal (rxn09473), EC 4.2.1.17
   H2O + trans-Hexacos-2-enoyl-CoA <=> (S)-3-Hydroxyhexacosyl-CoA  (cytosol)

423. NADH dehydrogenase, mitochondrial (rxn09523), EC 1.6.99.3
   NADH + H+ + Ubiquinone-6 => NAD + Ubiquinol-6  (cytosol)

424. biotin synthase (rxn09531), EC 2.8.1.6
   S + Dethiobiotin => 2 H+ + BIOT  (cytosol)

425. mevalonate kinase (gtp) (rxn09615), EC 2.7.1.36
   GTP + Mevalonic acid => GDP + 5-phosphomevalonate  (cytosol)

426. dihydroxy-acid dehydratase (2,3-dihydroxy-3-methylpentanoate) (rxn09889), EC 4.2.1.9
   2,3-Dihydroxy-3-methylvalerate => H2O + (R)-2-Oxo-3-methylpentanoate  (cytosol)

427. alpha-amylase (rxn09952), EC 3.2.1.1
   Starch <=> Dextrin  (cytosol)

428. alpha-N-arabinofuranosidase (rxn09988), EC 3.2.1.55
   2 H2O + Arabinan <=> 3 L-Arabinose  (cytosol)

429. 3-phytase (rxn09991), EC 3.1.3.8
   H2O + Phytate => Phosphate + H+ + Inositol 1,3,4,5,6-pentakisphosphate  (cytosol)

430. Salicin 6-phosphate glucohydrolase (rxn09992), EC 3.2.1.86
   H2O + Salicin-6P => D-glucose-6-phosphate + Saligenin  (cytosol)

431. xylan 1,4-beta-xylosidase (rxn09995), EC 3.2.1.37
   H2O + 1,4-beta-D-Xylan <=> Xylose  (cytosol)

432. NAD kinase (GTP) (rxn10056), EC 2.7.1.23
   NAD + GTP => NADP + GDP  (cytosol)

433. NAD kinase (dGTP) (rxn10058), EC 2.7.1.23
   NAD + dGTP => NADP + dGDP  (cytosol)

434. NAD kinase (dTTP) (rxn10060), EC 2.7.1.23
   NAD + TTP => NADP + dTDP  (cytosol)

435. Phosphatidylglycerol phosphate phosphatase (Ecoli) (rxn10107), EC 3.1.3.27
   H2O + Phosphatidylglycerophosphate => Phosphate + H+ + Phospatidylglycerol (Ecoli)  (cytosol)

436. CDP-glycerol:poly(glycerophosphate) glycerophosphotransferase (rxn10192), EC 2.7.8.12
   45 CDPglycerol + N-Acetyl-beta-D-mannosaminyl-1,4-N-acetyl-D- glucosaminyldiphosphoundecaprenol => 45 CMP + Prenol-45n teichoic acid  (cytosol)

437. isoheptadecanoyl-Diacylglycerol kinase (rxn10253), EC 2.7.1.107
   ATP + 1,2-Diisoheptadecanoyl-sn-glycerol => ADP + 1,2-diisoheptadecanoyl-sn-glycerol 3-phosphate  (cytosol)

438. anteisoheptadecanoyl-Diacylglycerol kinase (rxn10254), EC 2.7.1.107
   ATP + 1,2-Dianteisoheptadecanoyl-sn-glycerol => ADP + 1,2-dianteisoheptadecanoyl-sn-glycerol 3-phosphate  (cytosol)

439. isotetradecanoyl-Diacylglycerol kinase (rxn10255), EC 2.7.1.107
   ATP + 1,2-Diisotetradecanoyl-sn-glycerol => ADP + 1,2-diisotetradecanoyl-sn-glycerol 3-phosphate  (cytosol)

440. isopentadecanoyl-Diacylglycerol kinase (rxn10256), EC 2.7.1.107
   ATP + 1,2-Diisopentadecanoyl-sn-glycerol => ADP + 1,2-diisopentadecanoyl-sn-glycerol 3-phosphate  (cytosol)

441. anteisopentadecanoyl-Diacylglycerol kinase (rxn10257), EC 2.7.1.107
   ATP + 1,2-Dianteisopentadecanoyl-sn-glycerol => ADP + 1,2-dianteisopentadecanoyl-sn-glycerol 3-phosphate  (cytosol)

442. isohexadecanoyl-Diacylglycerol kinase (rxn10258), EC 2.7.1.107
   ATP + 1,2-Diisohexadecanoyl-sn-glycerol => ADP + 1,2-diisohexadecanoyl-sn-glycerol 3-phosphate  (cytosol)

443. palmitoyl-lipoteichoic acid synthesis (n=24), linked, unsubstituted (rxn10289), EC 2.7.8.12
   24 CDPglycerol + Diglucosyl-1,2 dipalmitoylglycerol => 24 CMP + Palmitoyllipoteichoic acid (n=24), linked, unsubstituted  (cytosol)

444. myristoyl-lipoteichoic acid synthesis (n=24), linked, unsubstituted (rxn10290), EC 2.7.8.12
   24 CDPglycerol + Diglucosyl-1,2 dimyristoylglycerol => 24 CMP + Myristoyllipoteichoic acid (n=24), linked, unsubstituted  (cytosol)

445. stearoyl-lipoteichoic acid synthesis (n=24), linked, unsubstituted (rxn10291), EC 2.7.8.12
   24 CDPglycerol + Diglucosyl-1,2 distearoylglycerol => 24 CMP + Stearoyllipoteichoic acid (n=24), linked, unsubstituted  (cytosol)

446. isoheptadecanoyl-lipoteichoic acid synthesis (n=24), linked, unsubstituted (rxn10292), EC 2.7.8.12
   24 CDPglycerol + Diglucosyl-1,2 diisoheptadecanoylglycerol => 24 CMP + Isoheptadecanoyllipoteichoic acid (n=24), linked, unsubstituted  (cytosol)

447. anteisoheptadecanoyl-lipoteichoic acid synthesis (n=24), linked, unsubstituted (rxn10293), EC 2.7.8.12
   24 CDPglycerol + Diglucosyl-1,2 dianteisoheptadecanoylglycerol => 24 CMP + Anteisoheptadecanoyllipoteichoic acid (n=24), linked, unsubstituted  (cytosol)

448. isotetradecanoyl-lipoteichoic acid synthesis (n=24), linked, unsubstituted (rxn10294), EC 2.7.8.12
   24 CDPglycerol + Diglucosyl-1,2 diisotetradecanoylglycerol => 24 CMP + Isotetradecanoyllipoteichoic acid (n=24), linked, unsubstituted  (cytosol)

449. isopentadecanoyl-lipoteichoic acid synthesis (n=24), linked, unsubstituted (rxn10295), EC 2.7.8.12
   24 CDPglycerol + Diglucosyl-1,2 diisopentadecanoylglycerol => 24 CMP + Isopentadecanoyllipoteichoic acid (n=24), linked, unsubstituted  (cytosol)

450. anteisopentadecanoyl-lipoteichoic acid synthesis (n=24), linked, unsubstituted (rxn10296), EC 2.7.8.12
   24 CDPglycerol + Diglucosyl-1,2 dianteisopentadecanoylglycerol => 24 CMP + Anteisopentadecanoyllipoteichoic acid (n=24), linked, unsubstituted  (cytosol)

451. isohexadecanoyl-lipoteichoic acid synthesis (n=24), linked, unsubstituted (rxn10297), EC 2.7.8.12
   24 CDPglycerol + Diglucosyl-1,2 diisohexadecanoylglycerol => 24 CMP + Isohexadecanoyllipoteichoic acid (n=24), linked, unsubstituted  (cytosol)

452. Ferrochelatase (rxn10790)
   Protoporphyrin + Iron(II) mycobactin T <=> Heme + 2 H+ + mycobactin T  (cytosol)

453. ferrochelatase (rxn12218)
   Fe2+ + Protoporphyrin <=> Heme + 2 H+  (cytosol)

454. Mycobactin Fe transfer (rxn10798)
   Iron(II) mycobactin T <=> Fe2+ + mycobactin T  (cytosol)

455. S-Adenosyl-L-methionine:tRNA (uracil-5-)-methyltransferase (rxn11547), EC 2.1.1.35
   S-Adenosyl-L-methionine + tRNA uridine => S-Adenosyl-homocysteine + H+ + tRNA containing thymine  (cytosol)

456. S-Adenosyl-L-methionine:tRNA (guanine-N7-)-methyltransferase (rxn11550), EC 2.1.1.33
   S-Adenosyl-L-methionine + tRNA guanine => S-Adenosyl-homocysteine + tRNA containing N7-methylguanine  (cytosol)

457. S-Adenosyl-L-methionine:tRNA (guanosine-2'-O-)-methyltransferase (rxn11564), EC 2.1.1.34
   S-Adenosyl-L-methionine + tRNA guanine => S-Adenosyl-homocysteine + H+ + tRNA containing 2'-O-methylguanosine  (cytosol)

458. GDPmannose:glucomannan 1,4-beta-D-mannosyltransferase (rxn11575), EC 2.4.1.32
   GDP-mannose + Glucomannan <=> GDP + Glucomannan longer by one mannose unit  (cytosol)

459. rxn11599, EC 3.5.2.6
   H2O + Penicillin G => H+ + Benzylpenicilloic acid  (cytosol)

460. 4-(phosphonooxy)threonine:NAD oxidoreductase (rxn11663), EC 1.1.1.262
   NAD + 4-(Phosphonooxy)-threonine <=> NADH + CO2 + 3-Amino-2-oxopropyl phosphate  (cytosol)

461. S-Adenosyl-L-methionine:tRNA (uracil-5-)-methyltransferase (rxn11951), EC 2.1.1.35
   S-Adenosyl-L-methionine + tRNA UpsiC => S-Adenosyl-homocysteine + H+ + tRNA TpsiC  (cytosol)

462. 3-Hydroxybutyryl-CoA-hydratase (rxn13420)
   H2O + Crotonyl-CoA <=> 3-Hydroxybutyryl-CoA  (cytosol)

463. 3-Hydroxybutyryl-CoA-reductase (rxn13421)
   NAD + 3-Hydroxybutyryl-CoA <=> NADH + H+ + Acetoacetyl-CoA  (cytosol)

464. ferredoxin-NADP reductase (rxn13705), EC 1.18.1.2
   NADP + H+ + ferrodoxin (reduced form 4:2) <=> NADPH + ferrodoxin (oxidized form 4:2)  (cytosol)

465. NADH dehydrogenase (methylmenaquinone7 & no proton) (rxn13728), EC 1.6.99.3
   NADH + H+ + methylmenaquinone 7 => NAD + methymenaquinol 7  (cytosol)

466. Spermidine dehydrogenase (rxn13906)
   4-Aminobutanal + 1,3-Propanediamine + FADH2 => H2O + FAD + Spermidine  (cytosol)

467. Peptidoglycan subunit synthesis (rxn13936)
   2 Undecaprenyl-diphospho-N-acetylmuramoyl--N-acetylglucosamine-L-ala-D-glu-meso-2-6-diaminopimeloyl-D-ala-D-ala => 2 H+ + 2 Bactoprenyl diphosphate + two linked disacharide pentapeptide murein units (uncrosslinked, middle of chain)  (cytosol)

468. [enzyme]-S-sulfanylcysteine:tRNA-uridine sulfurtransferase(ATP-hydrolysing) (rxn14132), EC 2.8.1.4
   ATP + tRNA uridine + C15812 <=> PPi + AMP + C15811 + tRNA containing s2U  (cytosol)

469. AMP,sulfite:(acceptor) oxidoreductase (rxn03371), EC 1.8.99.2
   AMP + Cytochrome c3+ + Selenite => 2 H+ + Cytochrome c2+ + Adenylylselenate  (cytosol)

470. AMP,sulfite:(acceptor) oxidoreductase (rxn13994), EC 1.8.99.2
   2 Cytochrome c2+ + Adenylylselenate => AMP + 2 Cytochrome c3+ + Selenite  (cytosol)

471. ATP:[protein]-L-tyrosine O-phosphotransferase (receptor-type) (rxn06181), EC 2.7.10.1, 2.7.10.2, 2.7.12.1, 2.7.12.2
   ATP + Protein tyrosine => ADP + Protein tyrosine phosphate  (cytosol)

472. Protein-tyrosine-phosphate phosphohydrolase (rxn06182), EC 3.1.3.48
   H2O + Protein tyrosine phosphate => Phosphate + H+ + Protein tyrosine  (cytosol)

473. Dolichyl-phosphate-D-mannose:protein O-D-mannosyltransferase (rxn06575), EC 2.4.1.109
   Dolichyl phosphate + O-D-Mannosylprotein => H+ + Protein + Dolichyl phosphate D-mannose  (cytosol)

474. Dolichyl-phosphate-D-mannose:protein O-D-mannosyltransferase (rxn11590), EC 2.4.1.109
   Protein serine + Dolichyl phosphate D-mannose <=> Dolichyl phosphate + O-D-Mannosylprotein  (cytosol)